AGORA 1.03 Neisseria cinerea ATCC 14685: Glycerophospholipid metabolism
Organism: Neisseria cinerea ATCC 14685
134 reactions and 14 genes.

reaction | equation | compartment | EC | gene rule | PMID
14-methyl-hexa-decanoyl-ACP[acyl-carrier-protein] transferase | 14-methyl-hexa-decanoyl-ACP + CoA <=> acyl carrier protein + fa12coa,Anteiso-C17:0 CoA Anteisoheptadecanoyl-CoA | cytosol | - | g.2181.peg.1218 | -
2-methylbutanoyl-CoA[acyl-carrier-protein] transferase | 2-methylbutanoyl-CoA(4-) + acyl carrier protein <=> 2-methylbutanoyl-ACP,2-methylbutyryl-ACP + CoA | cytosol | - | g.2181.peg.1218 | -
12-methyl-tetra-decanoyl-ACP[acyl-carrier-protein] transferase | 12-methyl-tetra-decanoyl-ACP + CoA <=> acyl carrier protein + fa4coa,Anteiso-C15:0 CoA Anteisopentadecanoyl-CoA | cytosol | - | g.2181.peg.1218 | -
2-methylpropionyl-CoA[acyl-carrier-protein] transferase | acyl carrier protein + isobutyryl-CoA(4-) <=> 2-methylpropionyl-ACP,isobutyryl-ACP + CoA | cytosol | - | g.2181.peg.1218 | -
14-methyl-pentadecanoyl-ACP[acyl-carrier-protein] transferase | 14-methyl-pentadecanoyl-ACP + CoA <=> acyl carrier protein + fa6coa,Iso-C16:0 CoA Isohexadecanoyl-CoA | cytosol | - | g.2181.peg.1218 | -
15-methyl-hexa-decanoyl-ACP[acyl-carrier-protein] transferase | 15-methyl-hexa-decanoyl-ACP + CoA <=> acyl carrier protein + fa11coa, Iso-C17:0 CoA Isoheptadecanoyl-CoA | cytosol | - | g.2181.peg.1218 | -
13-methyl-tetra-decanoyl-ACP[acyl-carrier-protein] transferase | 13-methyl-tetra-decanoyl-ACP + CoA <=> acyl carrier protein + fa3coa,Iso-C15:0 CoA Isopentadecanoyl-CoA | cytosol | - | g.2181.peg.1218 | -
12-methyl-tridecanoyl-ACP[acyl-carrier-protein] transferase | 12-methyl-tridecanoyl-ACP + CoA <=> acyl carrier protein + fa1coa,Iso-C14:0 CoA Isotetradecanoyl-CoA | cytosol | - | g.2181.peg.1218 | -
3-methylbutanoyl-CoA[acyl-carrier-protein] transferase | acyl carrier protein + Isovaleryl-CoA <=> 3-methylbutanoyl-ACP,isovaleryl-ACP + CoA | cytosol | - | g.2181.peg.1218 | -
hexadecanoyl-ACP[acyl-carrier-protein] transferase | CoA + Palmitoyl-ACP (n-C16:0ACP) <=> acyl carrier protein + Palmitoyl-CoA (n-C16:0CoA) | cytosol | - | g.2181.peg.1218 | -
stearyl-ACP[acyl-carrier-protein] transferase | CoA + Octadecanoyl-ACP (n-C18:0ACP) <=> acyl carrier protein + Stearoyl-CoA (n-C18:0CoA) | cytosol | - | g.2181.peg.1218 | -
tetradecanoyl-ACP[acyl-carrier-protein] transferase | CoA + Myristoyl-ACP (n-C14:0ACP) <=> acyl carrier protein + Tetradecanoyl-CoA (n-C14:0CoA) | cytosol | - | g.2181.peg.1218 | -
myristoyl-1-acylglycerol-3-phosphate O-acyltransferase | 1-tetradecanoyl-sn-glycerol 3-phosphate + Tetradecanoyl-CoA (n-C14:0CoA) => CoA + 1,2-ditetradecanoyl-sn-glycerol 3-phosphate | cytosol | - | g.2181.peg.1219 or g.2181.peg.34 | -
CDP-diacylglycerol synthetase (n-C14:0) | CTP + H+ + 1,2-ditetradecanoyl-sn-glycerol 3-phosphate => CDP-1,2-ditetradecanoylglycerol + Diphosphate | cytosol | 2.7.7.41 | g.2181.peg.1188 | -
Phosphatidylglycerol synthase (n-C14:0) | CDP-1,2-ditetradecanoylglycerol + Glycerol 3-phosphate => CMP + H+ + Phosphatidylglycerophosphate (ditetradecanoyl, n-C14:0) | cytosol | - | g.2181.peg.304 | -
phosphatidylglycerol phosphate phosphatase (n-C14:0) | H2O + Phosphatidylglycerophosphate (ditetradecanoyl, n-C14:0) => Phosphatidylglycerol (ditetradecanoyl, n-C14:0) + phosphate | cytosol | - | g.2181.peg.1582 | -
myristoyl-cardiolipin synthase | 2 Phosphatidylglycerol (ditetradecanoyl, n-C14:0) <=> cardiolipin (tetratetradecanoyl, n-C14:0) + Glycerol | cytosol | - | g.2181.peg.1732 | -
palmitoyl-cardiolipin synthase | 2 Phosphatidylglycerol (dihexadecanoyl, n-C16:0) <=> cardiolipin (tetrahexadecanoyl, n-C16:0) + Glycerol | cytosol | - | g.2181.peg.1732 | -
stearoyl-cardiolipin synthase | 2 Phosphatidylglycerol (dioctadecanoyl, n-C18:0) <=> cardiolipin (tetraoctadecanoyl, n-C18:0) + Glycerol | cytosol | - | g.2181.peg.1732 | -
anteisopentadecanoyl-cardiolipin synthase | 2 Phosphatidylglycerol (12-methyl-tetradecanoyl, anteiso-C15) <=> cardiolipin (12-methyl-tetradecanoyl, anteiso-C15) + Glycerol | cytosol | - | g.2181.peg.1732 | -
anteisoheptadecanoyl-cardiolipin synthase | 2 Phosphatidylglycerol (14-methyl-hexadecanoyl, anteiso-C17) <=> cardiolipin (14-methyl-hexadecanoyl, anteiso-C17) + Glycerol | cytosol | - | g.2181.peg.1732 | -
isotetradecanoyl-cardiolipin synthase | 2 Phosphatidylglycerol (12-methyltridecanoyl, iso-C14) <=> cardiolipin (12-methyl-tridecanoyl, iso-C14) + Glycerol | cytosol | - | g.2181.peg.1732 | -
isopentadecanoyl-cardiolipin synthase | 2 Phosphatidylglycerol (13-methyltetradecanoyl, iso-C15) <=> cardiolipin (13-methyl-tetradecanoyl, iso-C15) + Glycerol | cytosol | - | g.2181.peg.1732 | -
isohexadecanoyl-cardiolipin synthase | 2 Phosphatidylglycerol (14-methylpentadecanoyl, iso-C16) <=> cardiolipin (14-methyl-pentadecanoyl, iso-C16) + Glycerol | cytosol | - | g.2181.peg.1732 | -
isoheptadecanoyl-cardiolipin synthase | 2 Phosphatidylglycerol (15-methyl-hexadecanoyl, iso-C17) <=> cardiolipin (15-methyl-hexadecanoyl, iso-C17) + Glycerol | cytosol | - | g.2181.peg.1732 | -
Phosphatidylserine syntase (n-C14:0) | CDP-1,2-ditetradecanoylglycerol + L-serine => CMP + H+ + phosphatidylserine (ditetradecanoyl, n-C14:0) | cytosol | - | g.2181.peg.1903 | -
Phosphatidylserine decarboxylase (n-C14:0) | H+ + phosphatidylserine (ditetradecanoyl, n-C14:0) => CO2 + phosphatidylethanolamine (ditetradecanoyl, n-C14:0) | cytosol | - | g.2181.peg.1680 | -
stearoyl-1-acylglycerol-3-phosphate O-acyltransferase | 1-octadecanoyl-sn-glycerol 3-phosphate + Stearoyl-CoA (n-C18:0CoA) => CoA + 1,2-dioctadecanoyl-sn-glycerol 3-phosphate | cytosol | - | g.2181.peg.1219 or g.2181.peg.34 | -
CDP-diacylglycerol synthetase (n-C18:0) | CTP + H+ + 1,2-dioctadecanoyl-sn-glycerol 3-phosphate => CDP-1,2-dioctadecanoylglycerol + Diphosphate | cytosol | 2.7.7.41 | g.2181.peg.1188 | -
Phosphatidylglycerol synthase (n-C18:0) | CDP-1,2-dioctadecanoylglycerol + Glycerol 3-phosphate => CMP + H+ + Phosphatidylglycerophosphate (dioctadecanoyl, n-C18:0) | cytosol | 2.7.8.5 | g.2181.peg.304 | -
phosphatidylglycerol phosphate phosphatase (n-C18:0) | H2O + Phosphatidylglycerophosphate (dioctadecanoyl, n-C18:0) => Phosphatidylglycerol (dioctadecanoyl, n-C18:0) + phosphate | cytosol | 3.1.3.27 | g.2181.peg.1582 | -
Phosphatidylserine syntase (n-C18:0) | CDP-1,2-dioctadecanoylglycerol + L-serine => CMP + H+ + phosphatidylserine (dioctadecanoyl, n-C18:0) | cytosol | 2.7.8.8 | g.2181.peg.1903 | -
Phosphatidylserine decarboxylase (n-C18:0) | H+ + phosphatidylserine (dioctadecanoyl, n-C18:0) => CO2 + phosphatidylethanolamine (dioctadecanoyl, n-C18:0) | cytosol | 4.1.1.65 | g.2181.peg.1680 | -
Phosphatidate phosphatase (n-C18:0) | H2O + 1,2-dioctadecanoyl-sn-glycerol 3-phosphate => 1,2-Diacyl-sn-glycerol (dioctadecanoyl, n-C18:0) + phosphate | cytosol | - | - | -
diacylglycerol kinase (n-C18:0) | 1,2-Diacyl-sn-glycerol (dioctadecanoyl, n-C18:0) + ATP => ADP + H+ + 1,2-dioctadecanoyl-sn-glycerol 3-phosphate | cytosol | - | g.2181.peg.1398 | -
palmitoyl-1-acylglycerol-3-phosphate O-acyltransferase | 1-hexadecanoyl-sn-glycerol 3-phosphate + Palmitoyl-CoA (n-C16:0CoA) => CoA + 1,2-dihexadecanoyl-sn-glycerol 3-phosphate | cytosol | - | g.2181.peg.34 or g.2181.peg.1219 | -
CDP-diacylglycerol synthetase (n-C16:0) | CTP + H+ + 1,2-dihexadecanoyl-sn-glycerol 3-phosphate => CDP-1,2-dihexadecanoylglycerol + Diphosphate | cytosol | 2.7.7.41 | g.2181.peg.1188 | -
Phosphatidylglycerol synthase (n-C16:0) | CDP-1,2-dihexadecanoylglycerol + Glycerol 3-phosphate => CMP + H+ + Phosphatidylglycerophosphate (dihexadecanoyl, n-C16:0) | cytosol | 2.7.8.5 | g.2181.peg.304 | -
phosphatidylglycerol phosphate phosphatase (n-C16:0) | H2O + Phosphatidylglycerophosphate (dihexadecanoyl, n-C16:0) => Phosphatidylglycerol (dihexadecanoyl, n-C16:0) + phosphate | cytosol | 3.1.3.27 | g.2181.peg.1582 | -
Phosphatidylserine syntase (n-C16:0) | CDP-1,2-dihexadecanoylglycerol + L-serine => CMP + H+ + phosphatidylserine (dihexadecanoyl, n-C16:0) | cytosol | 2.7.8.8 | g.2181.peg.1903 | -
Phosphatidylserine decarboxylase (n-C16:0) | H+ + phosphatidylserine (dihexadecanoyl, n-C16:0) => CO2 + phosphatidylethanolamine (dihexadecanoyl, n-C16:0) | cytosol | 4.1.1.65 | g.2181.peg.1680 | -
isotetradecanoyl-1-acylglycerol-3-phosphate O-acyltransferase | 1-isotetradecanoyl-sn-glycerol 3-phosphate (12-methyl-tridecanoyl, iso-C14) + fa1coa,Iso-C14:0 CoA Isotetradecanoyl-CoA => CoA + H+ + 1,2-diisotetradecanoyl-sn-glycerol 3-phosphate (12-methyl-tridecanoyl, iso-C14) | cytosol | - | g.2181.peg.34 or g.2181.peg.1219 | -
isotetradecanoyl-phosphatidate cytidylyltransferase | CTP + H+ + 1,2-diisotetradecanoyl-sn-glycerol 3-phosphate (12-methyl-tridecanoyl, iso-C14) => CDP-1,2-diisotetradecanoylglycerol (12-methyl-tridecanoyl, iso-C14) + Diphosphate | cytosol | - | g.2181.peg.1188 | -
isotetradecanoyl-CDPdiacylglycerolsn-glycerol-3-phosphate 3-phosphatidyltransferase | CDP-1,2-diisotetradecanoylglycerol (12-methyl-tridecanoyl, iso-C14) + Glycerol 3-phosphate => CMP + H+ + Phosphatidylglycerophosphate (12-methyltridecanoyl, iso-C14) | cytosol | - | g.2181.peg.304 | -
isotetradecanoyl-Phosphatidylglycerophosphate phosphohydrolase | H2O + Phosphatidylglycerophosphate (12-methyltridecanoyl, iso-C14) => Phosphatidylglycerol (12-methyltridecanoyl, iso-C14) + phosphate | cytosol | - | g.2181.peg.1582 | -
isotetradecanoyl-CDPdiacylglycerol-serine O-phosphatidyltransferase | CDP-1,2-diisotetradecanoylglycerol (12-methyl-tridecanoyl, iso-C14) + L-serine => CMP + H+ + Phosphatidylserine (12-methyl-tridecanoyl, iso-C14) | cytosol | - | g.2181.peg.1903 | -
isotetradecanoyl-phosphatidylserine decarboxylase | H+ + Phosphatidylserine (12-methyl-tridecanoyl, iso-C14) => CO2 + Phosphatidylethanolamine (12-methyl-tridecanoyl, iso-C14) | cytosol | - | g.2181.peg.1680 | -
isotetradecanoyl-glycerol-3-phosphate O-acyltransferase | Glycerol 3-phosphate + H+ + fa1coa,Iso-C14:0 CoA Isotetradecanoyl-CoA => 1-isotetradecanoyl-sn-glycerol 3-phosphate (12-methyl-tridecanoyl, iso-C14) + CoA | cytosol | - | g.2181.peg.1290 and g.2181.peg.1028 | -
isopentadecanoyl-1-acylglycerol-3-phosphate O-acyltransferase | 1-isopentadecanoyl-sn-glycerol 3-phosphate (13-methyl-tetradecanoyl, iso-C15) + fa3coa,Iso-C15:0 CoA Isopentadecanoyl-CoA => CoA + H+ + 1,2-diisopentadecanoyl-sn-glycerol 3-phosphate (13-methyl-tetradecanoyl, iso-C15) | cytosol | - | g.2181.peg.34 or g.2181.peg.1219 | -
isopentadecanoyl-phosphatidate cytidylyltransferase | CTP + H+ + 1,2-diisopentadecanoyl-sn-glycerol 3-phosphate (13-methyl-tetradecanoyl, iso-C15) => CDP-1,2-diisopentadecanoylglycerol (13-methyl-tetradecanoyl, iso-C15) + Diphosphate | cytosol | - | g.2181.peg.1188 | -
isopentadecanoyl-CDPdiacylglycerolsn-glycerol-3-phosphate 3-phosphatidyltransferase | CDP-1,2-diisopentadecanoylglycerol (13-methyl-tetradecanoyl, iso-C15) + Glycerol 3-phosphate => CMP + H+ + Phosphatidylglycerophosphate (13-methyltetradecanoyl, iso-C15) | cytosol | - | g.2181.peg.304 | -
isopentadecanoyl-Phosphatidylglycerophosphate phosphohydrolase | H2O + Phosphatidylglycerophosphate (13-methyltetradecanoyl, iso-C15) => Phosphatidylglycerol (13-methyltetradecanoyl, iso-C15) + phosphate | cytosol | - | g.2181.peg.1582 | -
isopentadecanoyl-CDPdiacylglycerol-serine O-phosphatidyltransferase | CDP-1,2-diisopentadecanoylglycerol (13-methyl-tetradecanoyl, iso-C15) + L-serine => CMP + H+ + Phosphatidylserine (13-methyl-tetradecanoyl, iso-C15) | cytosol | - | g.2181.peg.1903 | -
isopentadecanoyl-phosphatidylserine decarboxylase | H+ + Phosphatidylserine (13-methyl-tetradecanoyl, iso-C15) => CO2 + Phosphatidylethanolamine (13-methyl-tetradecanoyl, iso-C15) | cytosol | - | g.2181.peg.1680 | -
isopentadecanoyl-glycerol-3-phosphate O-acyltransferase | Glycerol 3-phosphate + H+ + fa3coa,Iso-C15:0 CoA Isopentadecanoyl-CoA => 1-isopentadecanoyl-sn-glycerol 3-phosphate (13-methyl-tetradecanoyl, iso-C15) + CoA | cytosol | - | g.2181.peg.1028 and g.2181.peg.1290 | -
isoheptadecanoyl-1-acylglycerol-3-phosphate O-acyltransferase | 1-isoheptadecanoyl-sn-glycerol 3-phosphate (15-methyl-hexadecanoyl, iso-C17) + fa11coa, Iso-C17:0 CoA Isoheptadecanoyl-CoA => CoA + 1,2-diisoheptadecanoyl-sn-glycerol 3-phosphate (15-methyl-hexadecanoyl, iso-C17) | cytosol | - | g.2181.peg.1219 or g.2181.peg.34 | -
isoheptadecanoyl-phosphatidate cytidylyltransferase | CTP + H+ + 1,2-diisoheptadecanoyl-sn-glycerol 3-phosphate (15-methyl-hexadecanoyl, iso-C17) => CDP-1,2-diisoheptadecanoylglycerol (15-methyl-hexadecanoyl, iso-C17) + Diphosphate | cytosol | - | g.2181.peg.1188 | -
isoheptadecanoyl-CDPdiacylglycerolsn-glycerol-3-phosphate 3-phosphatidyltransferase | CDP-1,2-diisoheptadecanoylglycerol (15-methyl-hexadecanoyl, iso-C17) + Glycerol 3-phosphate => CMP + H+ + Phosphatidylglycerophosphate (15-methyl-hexadecanoyl, iso-C17) | cytosol | - | g.2181.peg.304 | -
isoheptadecanoyl-Phosphatidylglycerophosphate phosphohydrolase | H2O + Phosphatidylglycerophosphate (15-methyl-hexadecanoyl, iso-C17) => Phosphatidylglycerol (15-methyl-hexadecanoyl, iso-C17) + phosphate | cytosol | - | g.2181.peg.1582 | -
isoheptadecanoyl-CDPdiacylglycerol-serine O-phosphatidyltransferase | CDP-1,2-diisoheptadecanoylglycerol (15-methyl-hexadecanoyl, iso-C17) + L-serine => CMP + H+ + Phosphatidylserine (15-methyl-hexadecanoyl, iso-C17) | cytosol | - | g.2181.peg.1903 | -
isoheptadecanoyl-phosphatidylserine decarboxylase | H+ + Phosphatidylserine (15-methyl-hexadecanoyl, iso-C17) => CO2 + Phosphatidylethanolamine (15-methyl-hexadecanoyl, iso-C17) | cytosol | - | g.2181.peg.1680 | -
isoheptadecanoyl-phosphatidic acid phosphatase | H2O + 1,2-diisoheptadecanoyl-sn-glycerol 3-phosphate (15-methyl-hexadecanoyl, iso-C17) => 1,2-Diisoheptadecanoyl-sn-glycerol + phosphate | cytosol | - | - | -
isoheptadecanoyl-Diacylglycerol kinase | 1,2-Diisoheptadecanoyl-sn-glycerol + ATP => ADP + H+ + 1,2-diisoheptadecanoyl-sn-glycerol 3-phosphate (15-methyl-hexadecanoyl, iso-C17) | cytosol | - | g.2181.peg.1398 | -
isoheptadecanoyl-glycerol-3-phosphate O-acyltransferase | Glycerol 3-phosphate + fa11coa, Iso-C17:0 CoA Isoheptadecanoyl-CoA => 1-isoheptadecanoyl-sn-glycerol 3-phosphate (15-methyl-hexadecanoyl, iso-C17) + CoA | cytosol | - | g.2181.peg.1028 and g.2181.peg.1290 | -
isohexadecanoyl-1-acylglycerol-3-phosphate O-acyltransferase | 1-isohexadecanoyl-sn-glycerol 3-phosphate (14-methyl-pentadecanoyl, iso-C16) + fa6coa,Iso-C16:0 CoA Isohexadecanoyl-CoA => CoA + H+ + 1,2-diisohexadecanoyl-sn-glycerol 3-phosphate (14-methyl-pentadecanoyl, iso-C16) | cytosol | - | g.2181.peg.34 or g.2181.peg.1219 | -
isohexadecanoyl-phosphatidate cytidylyltransferase | CTP + H+ + 1,2-diisohexadecanoyl-sn-glycerol 3-phosphate (14-methyl-pentadecanoyl, iso-C16) => CDP-1,2-diisohexadecanoylglycerol (14-methyl-pentadecanoyl, iso-C16) + Diphosphate | cytosol | - | g.2181.peg.1188 | -
isohexadecanoyl-CDPdiacylglycerolsn-glycerol-3-phosphate 3-phosphatidyltransferase | CDP-1,2-diisohexadecanoylglycerol (14-methyl-pentadecanoyl, iso-C16) + Glycerol 3-phosphate => CMP + H+ + Phosphatidylglycerophosphate (14-methylpentadecanoyl, iso-C16) | cytosol | - | g.2181.peg.304 | -
isohexadecanoyl-Phosphatidylglycerophosphate phosphohydrolase | H2O + Phosphatidylglycerophosphate (14-methylpentadecanoyl, iso-C16) => Phosphatidylglycerol (14-methylpentadecanoyl, iso-C16) + phosphate | cytosol | - | g.2181.peg.1582 | -
isohexadecanoyl-CDPdiacylglycerol-serine O-phosphatidyltransferase | CDP-1,2-diisohexadecanoylglycerol (14-methyl-pentadecanoyl, iso-C16) + L-serine => CMP + H+ + Phosphatidylserine (14-methyl-pentadecanoyl, iso-C16) | cytosol | - | g.2181.peg.1903 | -
isohexadecanoyl-phosphatidylserine decarboxylase | H+ + Phosphatidylserine (14-methyl-pentadecanoyl, iso-C16) => CO2 + Phosphatidylethanolamine (14-methyl-pentadecanoyl, iso-C16) | cytosol | - | g.2181.peg.1680 | -
isohexadecanoyl-glycerol-3-phosphate O-acyltransferase | Glycerol 3-phosphate + H+ + fa6coa,Iso-C16:0 CoA Isohexadecanoyl-CoA => 1-isohexadecanoyl-sn-glycerol 3-phosphate (14-methyl-pentadecanoyl, iso-C16) + CoA | cytosol | - | g.2181.peg.1290 and g.2181.peg.1028 | -
anteisopentadecanoyl-1-acylglycerol-3-phosphate O-acyltransferase | 1-anteisopentadecanoyl-sn-glycerol 3-phosphate (12-methyl-tetradecanoyl, anteiso-C15) + fa4coa,Anteiso-C15:0 CoA Anteisopentadecanoyl-CoA => CoA + H+ + 1,2-dianteisopentadecanoyl-sn-glycerol 3-phosphate (12-methyl-tetradecanoyl, anteiso-C15) | cytosol | - | g.2181.peg.34 or g.2181.peg.1219 | -
anteisopentadecanoyl-phosphatidate cytidylyltransferase | CTP + H+ + 1,2-dianteisopentadecanoyl-sn-glycerol 3-phosphate (12-methyl-tetradecanoyl, anteiso-C15) => CDP-1,2-dianteisopentadecanoylglycerol (12-methyl-tetradecanoyl, anteiso-C15) + Diphosphate | cytosol | - | g.2181.peg.1188 | -
anteisopentadecanoyl-CDPdiacylglycerolsn-glycerol-3-phosphate 3-phosphatidyltransferase | CDP-1,2-dianteisopentadecanoylglycerol (12-methyl-tetradecanoyl, anteiso-C15) + Glycerol 3-phosphate => CMP + H+ + Phosphatidylglycerophosphate (12-methyl-tetradecanoyl, anteiso-C15) | cytosol | - | g.2181.peg.304 | -
anteisopentadecanoyl-Phosphatidylglycerophosphate phosphohydrolase | H2O + Phosphatidylglycerophosphate (12-methyl-tetradecanoyl, anteiso-C15) => Phosphatidylglycerol (12-methyl-tetradecanoyl, anteiso-C15) + phosphate | cytosol | - | g.2181.peg.1582 | -
anteisopentadecanoyl-CDPdiacylglycerol-serine O-phosphatidyltransferase | CDP-1,2-dianteisopentadecanoylglycerol (12-methyl-tetradecanoyl, anteiso-C15) + L-serine => CMP + H+ + Phosphatidylserine (12-methyl-tetradecanoyl, anteiso-C15) | cytosol | - | g.2181.peg.1903 | -
anteisopentadecanoyl-phosphatidylserine decarboxylase | H+ + Phosphatidylserine (12-methyl-tetradecanoyl, anteiso-C15) => CO2 + Phosphatidylethanolamine (12-methyl-tetradecanoyl, anteiso-C15) | cytosol | - | g.2181.peg.1680 | -
anteisopentadecanoyl-glycerol-3-phosphate O-acyltransferase | fa4coa,Anteiso-C15:0 CoA Anteisopentadecanoyl-CoA + Glycerol 3-phosphate + H+ => 1-anteisopentadecanoyl-sn-glycerol 3-phosphate (12-methyl-tetradecanoyl, anteiso-C15) + CoA | cytosol | - | g.2181.peg.1290 and g.2181.peg.1028 | -
anteisoheptadecanoyl-1-acylglycerol-3-phosphate O-acyltransferase | 1-anteisoheptadecanoyl-sn-glycerol 3-phosphate (14-methyl-hexadecanoyl, anteiso-C17) + fa12coa,Anteiso-C17:0 CoA Anteisoheptadecanoyl-CoA => CoA + 1,2-dianteisoheptadecanoyl-sn-glycerol 3-phosphate (14-methyl-hexadecanoyl, anteiso-C17) | cytosol | - | g.2181.peg.34 or g.2181.peg.1219 | -
anteisoheptadecanoyl-phosphatidate cytidylyltransferase | CTP + H+ + 1,2-dianteisoheptadecanoyl-sn-glycerol 3-phosphate (14-methyl-hexadecanoyl, anteiso-C17) => CDP-1,2-dianteisoheptadecanoylglycerol (14-methyl-hexadecanoyl, anteiso-C17) + Diphosphate | cytosol | - | g.2181.peg.1188 | -
anteisoheptadecanoyl-CDPdiacylglycerolsn-glycerol-3-phosphate 3-phosphatidyltransferase | CDP-1,2-dianteisoheptadecanoylglycerol (14-methyl-hexadecanoyl, anteiso-C17) + Glycerol 3-phosphate => CMP + H+ + Phosphatidylglycerophosphate (14-methyl-hexadecanoyl, anteiso-C17) | cytosol | - | g.2181.peg.304 | -
anteisoheptadecanoyl-Phosphatidylglycerophosphate phosphohydrolase | H2O + Phosphatidylglycerophosphate (14-methyl-hexadecanoyl, anteiso-C17) => Phosphatidylglycerol (14-methyl-hexadecanoyl, anteiso-C17) + phosphate | cytosol | - | g.2181.peg.1582 | -
anteisoheptadecanoyl-CDPdiacylglycerol-serine O-phosphatidyltransferase | CDP-1,2-dianteisoheptadecanoylglycerol (14-methyl-hexadecanoyl, anteiso-C17) + L-serine => CMP + H+ + Phosphatidylserine (14-methyl-hexadecanoyl, anteiso-C17) | cytosol | - | g.2181.peg.1903 | -
anteisoheptadecanoyl-phosphatidylserine decarboxylase | H+ + Phosphatidylserine (14-methyl-hexadecanoyl, anteiso-C17) => CO2 + Phosphatidylethanolamine (14-methyl-hexadecanoyl, anteiso-C17) | cytosol | - | g.2181.peg.1680 | -
anteisoheptadecanoyl-phosphatidic acid phosphatase | H2O + 1,2-dianteisoheptadecanoyl-sn-glycerol 3-phosphate (14-methyl-hexadecanoyl, anteiso-C17) => 1,2-Dianteisoheptadecanoyl-sn-glycerol + phosphate | cytosol | - | - | -
anteisoheptadecanoyl-Diacylglycerol kinase | 1,2-Dianteisoheptadecanoyl-sn-glycerol + ATP => ADP + H+ + 1,2-dianteisoheptadecanoyl-sn-glycerol 3-phosphate (14-methyl-hexadecanoyl, anteiso-C17) | cytosol | - | g.2181.peg.1398 | -
anteisoheptadecanoyl-glycerol-3-phosphate O-acyltransferase | fa12coa,Anteiso-C17:0 CoA Anteisoheptadecanoyl-CoA + Glycerol 3-phosphate => 1-anteisoheptadecanoyl-sn-glycerol 3-phosphate (14-methyl-hexadecanoyl, anteiso-C17) + CoA | cytosol | - | g.2181.peg.1028 and g.2181.peg.1290 | -
diacylglycerol kinase (n-C12:0) | 1,2-Diacyl-sn-glycerol (didodecanoyl, n-C12:0) + ATP => ADP + H+ + 1,2-didodecanoyl-sn-glycerol 3-phosphate | cytosol | - | g.2181.peg.1398 | -
CDP-diacylglycerol synthetase (n-C12:0) | CTP + H+ + 1,2-didodecanoyl-sn-glycerol 3-phosphate => CDP-1,2-didodecanoylglycerol + Diphosphate | cytosol | 2.7.7.41 | g.2181.peg.1188 | -
Phosphatidylglycerol synthase (n-C12:0) | CDP-1,2-didodecanoylglycerol + Glycerol 3-phosphate => CMP + H+ + Phosphatidylglycerophosphate (didodecanoyl, n-C12:0) | cytosol | 2.7.8.5 | g.2181.peg.304 | -
phosphatidylglycerol phosphate phosphatase (n-C14:0) | H2O + Phosphatidylglycerophosphate (didodecanoyl, n-C12:0) => Phosphatidylglycerol (didodecanoyl, n-C12:0) + phosphate | cytosol | 3.1.3.27 | g.2181.peg.1582 | -
Phosphatidylserine syntase (n-C12:0) | CDP-1,2-didodecanoylglycerol + L-serine => CMP + H+ + phosphatidylserine (didodecanoyl, n-C12:0) | cytosol | 2.7.8.8 | g.2181.peg.1903 | -
Phosphatidylserine decarboxylase (n-C12:0) | H+ + phosphatidylserine (didodecanoyl, n-C12:0) => CO2 + phosphatidylethanolamine (didodecanoyl, n-C12:0) | cytosol | 4.1.1.65 | g.2181.peg.1680 | -
diacylglycerol kinase (n-C14:0) | 1,2-Diacyl-sn-glycerol (ditetradecanoyl, n-C14:0) + ATP => ADP + H+ + 1,2-ditetradecanoyl-sn-glycerol 3-phosphate | cytosol | - | g.2181.peg.1398 | -
diacylglycerol kinase (n-C14:1) | 1,2-Diacyl-sn-glycerol (ditetradec-7-enoyl, n-C14:1) + ATP => ADP + H+ + 1,2-ditetradec-7-enoyl-sn-glycerol 3-phosphate | cytosol | - | g.2181.peg.1398 | -
CDP-diacylglycerol synthetase (n-C14:1) | CTP + H+ + 1,2-ditetradec-7-enoyl-sn-glycerol 3-phosphate => CDP-1,2-ditetradec-7-enoylglycerol + Diphosphate | cytosol | 2.7.7.41 | g.2181.peg.1188 | -
Phosphatidylglycerol synthase (n-C14:1) | CDP-1,2-ditetradec-7-enoylglycerol + Glycerol 3-phosphate => CMP + H+ + Phosphatidylglycerophosphate (ditetradec-7-enoyl, n-C14:1) | cytosol | - | g.2181.peg.304 | -
phosphatidylglycerol phosphate phosphatase (n-C14:1) | H2O + Phosphatidylglycerophosphate (ditetradec-7-enoyl, n-C14:1) => Phosphatidylglycerol (ditetradec-7-enoyl, n-C14:1) + phosphate | cytosol | - | g.2181.peg.1582 | -
Phosphatidylserine syntase (n-C14:1) | CDP-1,2-ditetradec-7-enoylglycerol + L-serine => CMP + H+ + phosphatidylserine (ditetradec-7-enoyl, n-C14:1) | cytosol | - | g.2181.peg.1903 | -
Phosphatidylserine decarboxylase (n-C14:1) | H+ + phosphatidylserine (ditetradec-7-enoyl, n-C14:1) => CO2 + phosphatidylethanolamine (ditetradec-7-enoyl, n-C14:1) | cytosol | - | g.2181.peg.1680 | -
diacylglycerol kinase (n-C16:0) | 1,2-Diacyl-sn-glycerol (dihexadecanoyl, n-C16:0) + ATP => ADP + H+ + 1,2-dihexadecanoyl-sn-glycerol 3-phosphate | cytosol | 2.7.1.107 | g.2181.peg.1398 | -
diacylglycerol kinase (n-C16:1) | 1,2-Diacyl-sn-glycerol (dihexadec-9-enoyl, n-C16:1) + ATP => ADP + H+ + 1,2-dihexadec-9-enoyl-sn-glycerol 3-phosphate | cytosol | - | g.2181.peg.1398 | -
CDP-diacylglycerol synthetase (n-C16:1) | CTP + H+ + 1,2-dihexadec-9-enoyl-sn-glycerol 3-phosphate => CDP-1,2-dihexadec-9-enoylglycerol + Diphosphate | cytosol | 2.7.7.41 | g.2181.peg.1188 | -
Phosphatidylglycerol synthase (n-C16:1) | CDP-1,2-dihexadec-9-enoylglycerol + Glycerol 3-phosphate => CMP + H+ + Phosphatidylglycerophosphate (dihexadec-9-enoyl, n-C16:1) | cytosol | 2.7.8.5 | g.2181.peg.304 | -
phosphatidylglycerol phosphate phosphatase (n-C16:1) | H2O + Phosphatidylglycerophosphate (dihexadec-9-enoyl, n-C16:1) => Phosphatidylglycerol (dihexadec-9-enoyl, n-C16:1) + phosphate | cytosol | 3.1.3.27 | g.2181.peg.1582 | -
Phosphatidylserine syntase (n-C16:1) | CDP-1,2-dihexadec-9-enoylglycerol + L-serine => CMP + H+ + phosphatidylserine (dihexadec-9-enoyl, n-C16:1) | cytosol | 2.7.8.8 | g.2181.peg.1903 | -
Phosphatidylserine decarboxylase (n-C16:1) | H+ + phosphatidylserine (dihexadec-9-enoyl, n-C16:1) => CO2 + phosphatidylethanolamine (dihexadec-9enoyl, n-C16:1) | cytosol | 4.1.1.65 | g.2181.peg.1680 | -
diacylglycerol kinase (n-C18:1) | 1,2-Diacyl-sn-glycerol (dioctadec-11-enoyl, n-C18:1) + ATP => ADP + H+ + 1,2-dioctadec-11-enoyl-sn-glycerol 3-phosphate | cytosol | - | g.2181.peg.1398 | -
CDP-diacylglycerol synthetase (n-C18:1) | CTP + H+ + 1,2-dioctadec-11-enoyl-sn-glycerol 3-phosphate => CDP-1,2-dioctadec-11-enoylglycerol + Diphosphate | cytosol | 2.7.7.41 | g.2181.peg.1188 | -
Phosphatidylglycerol synthase (n-C18:1) | CDP-1,2-dioctadec-11-enoylglycerol + Glycerol 3-phosphate => CMP + H+ + Phosphatidylglycerophosphate (dioctadec-11-enoyl, n-C18:1) | cytosol | 2.7.8.5 | g.2181.peg.304 | -
phosphatidylglycerol phosphate phosphatase (n-C18:1) | H2O + Phosphatidylglycerophosphate (dioctadec-11-enoyl, n-C18:1) => Phosphatidylglycerol (dioctadec-11-enoyl, n-C18:1) + phosphate | cytosol | 3.1.3.27 | g.2181.peg.1582 | -
Phosphatidylserine syntase (n-C18:1) | CDP-1,2-dioctadec-11-enoylglycerol + L-serine => CMP + H+ + phosphatidylserine (dioctadec-11-enoyl, n-C18:1) | cytosol | 2.7.8.8 | g.2181.peg.1903 | -
Phosphatidylserine decarboxylase (n-C18:1) | H+ + phosphatidylserine (dioctadec-11-enoyl, n-C18:1) => CO2 + phosphatidylethanolamine (dioctadec-11-enoyl, n-C18:1) | cytosol | 4.1.1.65 | g.2181.peg.1680 | -
glycerol-3-phosphate acyltransferase (C12:0) | Dodecanoyl-ACP (n-C12:0ACP) + Glycerol 3-phosphate => 1-acyl-sn-glycerol 3-phosphate(2-) + acyl carrier protein | cytosol | 2.3.1.15 | g.2181.peg.1290 and g.2181.peg.1028 | -
1-tetradecanoyl-sn-glycerol 3-phosphate O-acyltransferase (n-C12:0) | 1-acyl-sn-glycerol 3-phosphate(2-) + Dodecanoyl-ACP (n-C12:0ACP) => acyl carrier protein + 1,2-didodecanoyl-sn-glycerol 3-phosphate | cytosol | 2.3.1.51 | g.2181.peg.1219 or g.2181.peg.34 | -
glycerol-3-phosphate acyltransferase (C14:0) | Glycerol 3-phosphate + Myristoyl-ACP (n-C14:0ACP) => 1-tetradecanoyl-sn-glycerol 3-phosphate + acyl carrier protein | cytosol | 2.3.1.15 | g.2181.peg.1290 and g.2181.peg.1028 | -
1-tetradecanoyl-sn-glycerol 3-phosphate O-acyltransferase (n-C14:0) | 1-tetradecanoyl-sn-glycerol 3-phosphate + Myristoyl-ACP (n-C14:0ACP) => acyl carrier protein + 1,2-ditetradecanoyl-sn-glycerol 3-phosphate | cytosol | 2.3.1.51 | g.2181.peg.1219 or g.2181.peg.34 | -
glycerol-3-phosphate acyltransferase (C14:1) | Glycerol 3-phosphate + cis-tetradec-7-enoyl-[acyl-carrier protein] (n-C14:1) => 1-tetradec-7-enoyl-sn-glycerol 3-phosphate + acyl carrier protein | cytosol | 2.3.1.15 | g.2181.peg.1290 and g.2181.peg.1028 | -
1-tetradec-7-enoyl-sn-glycerol 3-phosphate O-acyltransferase (n-C14:1) | 1-tetradec-7-enoyl-sn-glycerol 3-phosphate + cis-tetradec-7-enoyl-[acyl-carrier protein] (n-C14:1) => acyl carrier protein + 1,2-ditetradec-7-enoyl-sn-glycerol 3-phosphate | cytosol | 2.3.1.51 | g.2181.peg.34 or g.2181.peg.1219 | -
glycerol-3-phosphate acyltransferase (C16:0) | Glycerol 3-phosphate + Palmitoyl-ACP (n-C16:0ACP) => 1-hexadecanoyl-sn-glycerol 3-phosphate + acyl carrier protein | cytosol | 2.3.1.15 | g.2181.peg.1028 and g.2181.peg.1290 | -
1-hexadecanoyl-sn-glycerol 3-phosphate O-acyltransferase (n-C16:0) | 1-hexadecanoyl-sn-glycerol 3-phosphate + Palmitoyl-ACP (n-C16:0ACP) => acyl carrier protein + 1,2-dihexadecanoyl-sn-glycerol 3-phosphate | cytosol | 2.3.1.51 | g.2181.peg.1219 or g.2181.peg.34 | -
glycerol-3-phosphate acyltransferase (C16:1) | Glycerol 3-phosphate + cis-hexadec-9-enoyl-[acyl-carrier protein] (n-C16:1) => 1-hexadec-9-enoyl-sn-glycerol 3-phosphate + acyl carrier protein | cytosol | 2.3.1.15 | g.2181.peg.1290 and g.2181.peg.1028 | -
1-hexadec-7-enoyl-sn-glycerol 3-phosphate O-acyltransferase (n-C16:1) | 1-hexadec-9-enoyl-sn-glycerol 3-phosphate + cis-hexadec-9-enoyl-[acyl-carrier protein] (n-C16:1) => acyl carrier protein + 1,2-dihexadec-9-enoyl-sn-glycerol 3-phosphate | cytosol | 2.3.1.51 | g.2181.peg.34 or g.2181.peg.1219 | -
glycerol-3-phosphate acyltransferase (C18:0) | Glycerol 3-phosphate + Octadecanoyl-ACP (n-C18:0ACP) => 1-octadecanoyl-sn-glycerol 3-phosphate + acyl carrier protein | cytosol | 2.3.1.15 | g.2181.peg.1290 and g.2181.peg.1028 | -
1-octadecanoyl-sn-glycerol 3-phosphate O-acyltransferase (n-C18:0) | 1-octadecanoyl-sn-glycerol 3-phosphate + Octadecanoyl-ACP (n-C18:0ACP) => acyl carrier protein + 1,2-dioctadecanoyl-sn-glycerol 3-phosphate | cytosol | 2.3.1.51 | g.2181.peg.34 or g.2181.peg.1219 | -
glycerol-3-phosphate acyltransferase (C18:1) | Glycerol 3-phosphate + cis-octadec-11-enoyl-[acyl-carrier protein] (n-C18:1) => 1-octadec-11-enoyl-sn-glycerol 3-phosphate + acyl carrier protein | cytosol | 2.3.1.15 | g.2181.peg.1290 and g.2181.peg.1028 | -
1-octadec-7-enoyl-sn-glycerol 3-phosphate O-acyltransferase (n-C18:1) | 1-octadec-11-enoyl-sn-glycerol 3-phosphate + cis-octadec-11-enoyl-[acyl-carrier protein] (n-C18:1) => acyl carrier protein + 1,2-dioctadec-11-enoyl-sn-glycerol 3-phosphate | cytosol | 2.3.1.51 | g.2181.peg.1219 or g.2181.peg.34 | -
Glycerol-3-Phosphate Dehydrogenase (NAD) | Glycerol 3-phosphate + NAD+ <=> Dihydroxyacetone phosphate + H+ + NADH | cytosol | 1.1.1.8, 1.1.1.94 | g.2181.peg.253 or g.2181.peg.253 | -
glycerol-3-phosphate dehydrogenase (NADP) | Glycerol 3-phosphate + NADP+ <=> Dihydroxyacetone phosphate + H+ + NADPH | cytosol | 1.1.1.94 | g.2181.peg.253 or g.2181.peg.253 | -
anteisopentadecanoyl-Diacylglycerol kinase | 1,2-Dianteisopentadecanoyl-sn-glycerol + ATP => ADP + H+ + 1,2-dianteisopentadecanoyl-sn-glycerol 3-phosphate (12-methyl-tetradecanoyl, anteiso-C15) | cytosol | - | g.2181.peg.1398 | -
isohexadecanoyl-Diacylglycerol kinase | 1,2-Diisohexadecanoyl-sn-glycerol + ATP => ADP + H+ + 1,2-diisohexadecanoyl-sn-glycerol 3-phosphate (14-methyl-pentadecanoyl, iso-C16) | cytosol | - | g.2181.peg.1398 | -
isopentadecanoyl-Diacylglycerol kinase | 1,2-Diisopentadecanoyl-sn-glycerol + ATP => ADP + H+ + 1,2-diisopentadecanoyl-sn-glycerol 3-phosphate (13-methyl-tetradecanoyl, iso-C15) | cytosol | - | g.2181.peg.1398 | -
isotetradecanoyl-Diacylglycerol kinase | 1,2-Diisotetradecanoyl-sn-glycerol + ATP => ADP + H+ + 1,2-diisotetradecanoyl-sn-glycerol 3-phosphate (12-methyl-tridecanoyl, iso-C14) | cytosol | - | g.2181.peg.1398 | -
Phosphoethanolamine Cytidyltransferase | CTP + O-phosphonatoethanaminium(1-) + H+ => CDP-ethanolamine(1-) + Diphosphate | cytosol | 2.7.7.14 | g.2181.peg.371 | -